One subsystem of ML_bin_5_pep (JianfengLiu1/Biohydrogen_GEMs_iMeta), a genome-scale metabolic model of an organism or community that the file does not name: 8 reactions and 4 genes.
The model file names no subsystems; reactions are grouped by the subsystem or pathway that their identifiers have in BiGG, VMH, KEGG or MetaCyc, so a group may be only a fragment of its pathway.

1. ATP synthase (four protons for one ATP) (periplasm), EC 3.6.3.14
   ADP [cytosol] + 4 H+ [periplasm] + Phosphate [cytosol] <=> ATP [cytosol] + H2O [cytosol] + 3 H+ [cytosol]
   Genes: ML_bin_5_GM001214

2. Polyphosphate kinase
   ATP + Phosphate => ADP + Diphosphate  (cytosol)
   Genes: ML_bin_5_GM000752

3. Polyphosphate kinase
   ATP + Diphosphate => ADP + Inorganic triphosphate  (cytosol)
   Genes: ML_bin_5_GM000752

4. Quinol monooxygenase (menaquinol 8)
   Menaquinol 8 + 2 O2 => 2 H+ + Menaquinone 8 + 2 Superoxide anion  (cytosol)

5. Thioredoxin reductase (NADPH), EC 1.6.4.5, 1.8.1.9
   H+ + Nicotinamide adenine dinucleotide phosphate - reduced + Oxidized thioredoxin => Nicotinamide adenine dinucleotide phosphate + Reduced thioredoxin  (cytosol)
   Genes: ML_bin_5_GM001922 or (ML_bin_5_GM001922 and ML_bin_5_GM001996)

6. Trithionate Reductase
   Menaquinol 8 [cytosol] + Trithionate [periplasm] => 4 H+ [cytosol] + Menaquinone 8 [cytosol] + Sulfite [periplasm] + Thiosulfate [periplasm]

7. Thiosulfate Dehydrogenase ubiquinone 8  periplasm
   2 H+ [periplasm] + Ubiquinol-8 [cytosol] + Thiosulfate [periplasm] => Hydrogen sulfide [periplasm] + 2 H+ [cytosol] + Ubiquinone-8 [cytosol] + Sulfite [periplasm]

8. Trithionate Reductase
   Ubiquinol-8 [cytosol] + Trithionate [extracellular space] => 4 H+ [cytosol] + Ubiquinone-8 [cytosol] + Sulfite [extracellular space] + Thiosulfate [extracellular space]

Subsystem: Oxidative Phosphorylation